A KEGG organism pathway
Organism: Campylobacter coli OR12 (Prokaryotes > Bacteria > Campylobacterota > Campylobacter)
Projected from a reference pathway through KEGG orthologs, so not all of it need apply to this organism.

[Genes]
- ligA_1 (ATE51_01034): DNA ligase [K01972; EC 6.5.1.2]
- pcrA_1 (ATE51_01396): ATP-dependent DNA helicase PcrA [K03657; EC 5.6.2.4]
- uvrD (ATE51_02094): DNA helicase II [K03657; EC 5.6.2.4]
- uvrA (ATE51_03526): excinuclease ABC subunit A [K03701]
- uvrB (ATE51_02258): excinuclease ABC subunit B [K03702]
- uvrC (ATE51_01092): excinuclease ABC subunit C [K03703]
- mfd (ATE51_01434): Transcription-repair-coupling factor [K03723; EC 5.6.2.4]

This pathway is Nucleotide excision repair - Campylobacter coli OR12.
KEGG pathway ccoo03420
Class: Genetic Information Processing > Replication and repair
